1-Acyl-sn-glycero-3-phosphoglycerol (N-C18:0) metabolism (SMP0693286)

Organism: Chlorobium limicola
Category: Metabolite Pathway / Metabolic
Propagated by homology from SMP0653507

Summary
The metabolism of 1-Acyl-sn-glycero-3-phosphoethanolamine compounds represents a tightly coordinated sequence of biosynthetic and degradative processes that connect lipid metabolism with central carbon pathways such as glycolysis. The pathway typically begins with the formation of glycerol 3-phosphate, generated through the NADPH-dependent reduction of dihydroxyacetone phosphate (DHAP) by glycerol-3-phosphate dehydrogenase, linking the lipid pathway to glycolytic intermediates. This glycerol 3-phosphate then serves as a foundational scaffold for phospholipid biosynthesis. In the first acylation step, glycerol-3-phosphate acyltransferase transfers an acyl group from a corresponding acyl-CoA (such as lauroyl-, myristoyl-, or palmitoyl-CoA) to the sn-1 position, producing a lysophosphatidic acid (LysoPA) species. A second acyl chain, typically unsaturated, is added at the sn-2 position by 1-acylglycerol-3-phosphate O-acyltransferase, forming a fully acylated phosphatidic acid (PA). This PA is then activated by CDP-diglyceride synthetase using cytidine triphosphate (CTP) to yield CDP-diacylglycerol (CDP-DG), a key intermediate in the biosynthesis of phospholipids. Through the action of phosphatidylserine synthase, L-serine is incorporated to form phosphatidylserine (PS), which is subsequently decarboxylated by phosphatidylserine decarboxylase to produce phosphatidylethanolamine (PE). This PE can then undergo N-acylation of its ethanolamine headgroup, catalyzed by phospholipase A1, which transfers an additional acyl group (often saturated) from an acyl-CoA to form 1-Acyl-sn-glycero-3-phosphoethanolamine (N-acyl-PE). At this point, the N-acyl-PE molecule may function as a membrane-associated signaling or structural lipid. However, it can also be routed back into central metabolism. Glycerophosphoryl diester phosphodiesterase hydrolyzes the compound to yield 1-acyl-sn-glycerol 3-phosphate, ethanolamine, and a proton. The liberated ethanolamine is further catabolized by ethanolamine ammonia-lyase, which converts it into acetaldehyde and ammonia. Acetaldehyde is then oxidized by acetaldehyde dehydrogenase in the presence of NAD⁺ and Coenzyme A to form acetyl-CoA, a core metabolic intermediate that feeds directly into the TCA cycle or glycolysis via the acetyl-CoA.